Reactions with no subsystem in Microcystis aeruginosa TAIHU98 (part 3 of 3)
Subsystem of Microcystis_aeruginosa_TAIHU98_net_KBase_model (jackmeersman/ComputationalBiologyResearch), a genome-scale metabolic model of Microcystis aeruginosa TAIHU98. It holds 330 reactions and 326 genes.

- ATP + H2CO3 + AIR -> ADP + Phosphate + H+ + 5'-Phosphoribosyl-4-carboxy-5-aminoimidazole in the cytosol_0. NCAIR synthetase and NCAIR mutase, encoded by (kb|g.24499.CDS.3015) and (kb|g.24499.CDS.1364).
- NADH + H+ + 14-methyl-trans-pentadec-2-enoyl-ACP -> NAD + 14-methyl-pentadecanoyl-ACP in the cytosol_0. 14-methyl-trans-pentadec-2-enoyl-ACP:NAD+ oxidoreductase (A-specific) (EC 1.3.1.0), encoded by kb|g.24499.CDS.4975.
- H2O + AIR <-> 0.5 O2 + Phosphate + H+ + Glycolaldehyde + Toxopyrimidine in the cytosol_0. 4-amino-5-hydroxymethyl-2-methylpyrimidine synthetase, encoded by kb|g.24499.CDS.2662.
- ATP + NH3 + Undecaprenyl-diphospho-N-acetylmuramoyl-(N-acetylglucosamine)-L-alanyl-D-glutamyl-L-lysyl-D-alanyl-D-alanine -> ADP + Phosphate + H+ + Undecaprenyl-diphospho-N-acetylmuramoyl-(N-acetylglucosamine)-L-alanyl-D-glutaminyl-L-lysyl-D-alanyl-D-alanine in the cytosol_0. Undecaprenyl-diphospho-N-acetylmuramoyl-(N-acetylglucosamine)- (EC 6.3.1.2), encoded by kb|g.24499.CDS.2558.
- NADH + H+ + 10-methyl-trans-undec-2-enoyl-ACP -> NAD + 10-methyl-undecanoyl-ACP in the cytosol_0. 10-methyl-trans-undec-2-enoyl-ACP:NAD+ oxidoreductase (A-specific) (EC 1.3.1.0), encoded by kb|g.24499.CDS.4975.
- NADH + H+ + 6-methyl-trans-hept-2-enoyl-ACP -> NAD + 6-methyl-heptanoyl-ACP in the cytosol_0. 6-methyl-trans-hept-2-enoyl-ACP:NAD+ oxidoreductase (A-specific) (EC 1.3.1.0), encoded by kb|g.24499.CDS.4975.
- H+ + dATP + GMP <-> GDP + dADP in the cytosol_0. guanylate kinase (GMP:dATP), encoded by kb|g.24499.CDS.3918.
- NAD + 5beta-Cholestane-3alpha,7alpha,26-triol <-> NADH + H+ + 3alpha,7alpha-Dihydroxy-5beta-cholestan-26-al in the cytosol_0. rxn03282 (EC 1.1.1.1), encoded by kb|g.24499.CDS.4230 or kb|g.24499.CDS.4231.
- -> RNA transcription in the cytosol_0. RNA transcription, encoded by (kb|g.24499.CDS.2965 or kb|g.24499.CDS.1508) and (kb|g.24499.CDS.4329) and (kb|g.24499.CDS.3607) and (kb|g.24499.CDS.3149) and (kb|g.24499.CDS.4135) and (kb|g.24499.CDS.2721) and (kb|g.24499.CDS.4339).
- 3-Phospho-D-erythronate <-> H2O + Phosphoenol-4-deoxy-3-tetrulosonate in the cytosol_0. 3-Phospho-D-erythronate hydro-lyase (EC 4.2.1.11), encoded by kb|g.24499.CDS.5151.
- O2 + 4 H+ + 4 Cytochrome c2+ <-> 2 H2O + 4 Cytochrome c3+ in the cytosol_0. Ferrocytochrome-c:oxygen oxidoreductase (EC 1.7.2.1, 1.9.3.1), encoded by ((kb|g.24499.CDS.4183)) or ((kb|g.24499.CDS.4152)) or ((kb|g.24499.CDS.4012)).
- ATP + Protein tyrosine <-> ADP + Protein tyrosine phosphate in the cytosol_0. ATP:[protein]-L-tyrosine O-phosphotransferase (receptor-type) (EC 2.7.10.1, 2.7.10.2, 2.7.12.1), encoded by kb|g.24499.CDS.842.
- alpha-D-Hexose 1-phosphate <-> alpha-D-Hexose 6-phosphate in the cytosol_0. alpha-D-Hexose 1-phosphate 1,6-phosphomutase (EC 5.4.2.2), encoded by kb|g.24499.CDS.3252.
- H2O + NAD + Aminoacetaldehyde -> NADH + Glycine + 2 H+ in the cytosol_0. aldehyde dehydrogenase (aminoacetaldehyde, NAD), encoded by kb|g.24499.CDS.4954.
- H2O + Ala-Leu -> L-Alanine + L-Leucine in the cytosol_0. aminopeptidase (EC 3.4.13.18), encoded by ((kb|g.24499.CDS.3134 or kb|g.24499.CDS.4232)) or ((kb|g.24499.CDS.3457)).
- NADP + 7,8-Dihydrobiopterin <-> NADPH + H+ + Sepiapterin in the cytosol_0. 7,8-Dihydrobiopterin:NADP+ oxidoreductase (EC 1.1.1.153), encoded by kb|g.24499.CDS.3340.
- NAD + Secondary alcohol <-> NADH + H+ + Ketone in the cytosol_0. Secondary_alcohol:NAD+ oxidoreductase (EC 1.1.1.1), encoded by kb|g.24499.CDS.4231 or kb|g.24499.CDS.4230.
- ATP + CoA + fa12 -> PPi + AMP + fa12coa in the cytosol_0. FACOAL170(anteiso) (EC 6.2.1.3), encoded by kb|g.24499.CDS.563 or kb|g.24499.CDS.2037 or kb|g.24499.CDS.767 or kb|g.24499.CDS.590 or kb|g.24499.CDS.2520 or kb|g.24499.CDS.4752 or kb|g.24499.CDS.302 or kb|g.24499.CDS.867 or kb|g.24499.CDS.4557 or kb|g.24499.CDS.685 or kb|g.24499.CDS.1629 or kb|g.24499.CDS.368 or kb|g.24499.CDS.759 or kb|g.24499.CDS.363 or kb|g.24499.CDS.4824 or kb|g.24499.CDS.182 or kb|g.24499.CDS.4898 or kb|g.24499.CDS.4147 or kb|g.24499.CDS.70 or kb|g.24499.CDS.687 or kb|g.24499.CDS.72 or kb|g.24499.CDS.438.
- O2 + 2-Octaprenyl-6-methoxyphenol -> H2O + 2-Octaprenyl-6-methoxy-1,4-benzoquinone in the cytosol_0. 2-octaprenyl-6-methoxyphenol hydroxylase, encoded by kb|g.24499.CDS.4945.
- -> Protein biosynthesis in the cytosol_0. Protein biosynthesis, encoded by (kb|g.24499.CDS.1705) and (kb|g.24499.CDS.2918) and (kb|g.24499.CDS.3554) and (kb|g.24499.CDS.1739) and (kb|g.24499.CDS.2048) and (kb|g.24499.CDS.157 or kb|g.24499.CDS.922) and (kb|g.24499.CDS.2064) and (kb|g.24499.CDS.3381) and (kb|g.24499.CDS.21) and (kb|g.24499.CDS.1872) and (kb|g.24499.CDS.1353) and (kb|g.24499.CDS.4593) and (kb|g.24499.CDS.5212) and (kb|g.24499.CDS.4826) and (kb|g.24499.CDS.3266) and (kb|g.24499.CDS.1687) and (kb|g.24499.CDS.1157) and (kb|g.24499.CDS.2451) and (kb|g.24499.CDS.4153) and (kb|g.24499.CDS.2508) and (kb|g.24499.CDS.4324) and (kb|g.24499.CDS.4758) and (kb|g.24499.CDS.4274) and (kb|g.24499.CDS.1409) and (kb|g.24499.CDS.1477) and (kb|g.24499.CDS.4415) and (kb|g.24499.CDS.2460) and (kb|g.24499.CDS.1270) and (kb|g.24499.CDS.3553) and (kb|g.24499.CDS.5215 or kb|g.24499.CDS.4171) and (kb|g.24499.CDS.2701) and (kb|g.24499.CDS.1080) and (kb|g.24499.CDS.1794) and (kb|g.24499.CDS.2591) and (kb|g.24499.CDS.820) and (kb|g.24499.CDS.5063) and (kb|g.24499.CDS.1312) and (kb|g.24499.CDS.2153 or kb|g.24499.CDS.1877) and (kb|g.24499.CDS.2611) and (kb|g.24499.CDS.4546) and (kb|g.24499.CDS.1158) and (kb|g.24499.CDS.1828) and (kb|g.24499.CDS.988) and (kb|g.24499.CDS.1461) and (kb|g.24499.CDS.5022) and (kb|g.24499.CDS.974) and (kb|g.24499.CDS.4451) and (kb|g.24499.CDS.1501) and (kb|g.24499.CDS.5178) and (kb|g.24499.CDS.1929) and (kb|g.24499.CDS.2311) and (kb|g.24499.CDS.1641) and (kb|g.24499.CDS.1827) and (kb|g.24499.CDS.3451 or kb|g.24499.CDS.4020) and (kb|g.24499.CDS.2415) and (kb|g.24499.CDS.1175) and (kb|g.24499.CDS.3477) and (kb|g.24499.CDS.5116) and (kb|g.24499.CDS.5060) and (kb|g.24499.CDS.2829) and (kb|g.24499.CDS.406) and (kb|g.24499.CDS.1953) and (kb|g.24499.CDS.2566) and (kb|g.24499.CDS.843) and (kb|g.24499.CDS.3826) and (kb|g.24499.CDS.3322) and (kb|g.24499.CDS.3389) and (kb|g.24499.CDS.5211) and (kb|g.24499.CDS.2526) and (kb|g.24499.CDS.5019) and (kb|g.24499.CDS.402) and (kb|g.24499.CDS.1913) and (kb|g.24499.CDS.2850).
- H+ + L-Valine <-> CO2 + Isobutylamine in the cytosol_0. L valine carboxy lyase 2 methylpropanamine forming (EC 4.1.1.14), encoded by kb|g.24499.CDS.1137.
- H2O [cytosol_0] + ATP [cytosol_0] + 2 Citrate [extracellular_0] + fe3 [extracellular_0] -> ADP [cytosol_0] + Phosphate [cytosol_0] + H+ [cytosol_0] + 2 Citrate [cytosol_0] + fe3 [cytosol_0]. iron (III) dicitrate transport via ABC system, encoded by kb|g.24499.CDS.2647.
- Citrate <-> Isocitrate in the cytosol_0. citrate hydroxymutase (EC 4.2.1.3), encoded by kb|g.24499.CDS.1941.
- H2O + Adenosine 3-5-bisphosphate -> Phosphate + AMP in the cytosol_0. Adenosine 3 5 bisphosphate 3 phosphohydrolase (EC 3.1.3.7), encoded by kb|g.24499.CDS.1724.
- ATP + CoA + hexadecenoate -> PPi + AMP + Hexadecenoyl-CoA in the cytosol_0. fatty-acid--CoA ligase (hexadecenoate), peroxisomal, encoded by kb|g.24499.CDS.590 or kb|g.24499.CDS.2520 or kb|g.24499.CDS.302 or kb|g.24499.CDS.867 or kb|g.24499.CDS.4752 or kb|g.24499.CDS.1629 or kb|g.24499.CDS.685 or kb|g.24499.CDS.368 or kb|g.24499.CDS.4557 or kb|g.24499.CDS.563 or kb|g.24499.CDS.2037 or kb|g.24499.CDS.767 or kb|g.24499.CDS.4147 or kb|g.24499.CDS.4898 or kb|g.24499.CDS.70 or kb|g.24499.CDS.687 or kb|g.24499.CDS.438 or kb|g.24499.CDS.72 or kb|g.24499.CDS.759 or kb|g.24499.CDS.4824 or kb|g.24499.CDS.182 or kb|g.24499.CDS.363.
- UDP-glucosamine <-> UDP-galactosamine in the cytosol_0. UDPglucosamine 4-epimerase (EC 5.1.3.16), encoded by kb|g.24499.CDS.3283 or kb|g.24499.CDS.3172 or kb|g.24499.CDS.4218.
- ALCTT <-> 2-Oxo-3-hydroxyisovalerate in the cytosol_0. 2-Acetolactate methylmutase (EC 5.4.99.3), encoded by kb|g.24499.CDS.574.
- 24 UDP-N-acetylglucosamine + Isopentadecanoyllipoteichoic acid (n=24), linked, unsubstituted <-> 24 UDP + Isopentadecanoyllipoteichoic acid (n=24), linked, N-acetyl-D-glucosamine in the cytosol_0. isopentadecanoyl-lipoteichoic acid synthesis (n=24), linked, N-acetylglucosamine substituted (EC 2.7.8.-), encoded by kb|g.24499.CDS.4143 or kb|g.24499.CDS.1924.
- H2O + 5-Hydroxyisourate -> CO2 + H+ + (R)-Allantoin in the cytosol_0. rxn04132, encoded by unknown gene.
- ATP + Viomycin <-> ADP + H+ + O-Phosphoviomycin in the cytosol_0. ATP:viomycin O-phosphotransferase (EC 2.7.1.103), encoded by kb|g.24499.CDS.4904.
- D-mannose-6-phosphate <-> D-fructose-6-phosphate in the cytosol_0. D mannose 6 phosphate aldose ketose isomerase (EC 5.3.1.8), encoded by kb|g.24499.CDS.2597 or kb|g.24499.CDS.4780.
- ATP + D-Fructose <-> ADP + H+ + D-fructose-6-phosphate in the cytosol_0. ATP:D-fructose 6-phosphotransferase (EC 2.7.1.1, 2.7.1.4), encoded by kb|g.24499.CDS.1948.
- D-glucose-6-phosphate <-> D-fructose-6-phosphate in the cytosol_0. D glucose 6 phosphate aldose ketose isomerase (EC 5.3.1.9), encoded by kb|g.24499.CDS.2499.
- H2O + D-Fructose 2,6-bisphosphate <-> Phosphate + 2 H+ + D-fructose-6-phosphate in the cytosol_0. beta D fructose 2 6 bisphosphate 2 phosphohydrolase (EC 3.1.3.46), encoded by kb|g.24499.CDS.629 or kb|g.24499.CDS.327 or kb|g.24499.CDS.149.
- ATP + Protein histidine <-> ADP + H+ + Protein N-pros-phosphohistidine in the cytosol_0. ATP:protein-L-histidine N(pi)-phosphotransferase (EC 2.7.13.1), encoded by kb|g.24499.CDS.2840.
- 24 UDP-N-acetylglucosamine + Isoheptadecanoyllipoteichoic acid (n=24), linked, unsubstituted <-> 24 UDP + Isoheptadecanoyllipoteichoic acid (n=24), linked, N-acetyl-D-glucosamine in the cytosol_0. isoheptadecanoyl-lipoteichoic acid synthesis (n=24), linked, N-acetylglucosamine substituted (EC 2.7.8.-), encoded by kb|g.24499.CDS.1924 or kb|g.24499.CDS.4143.
- ATP + CoA + fa1 -> PPi + AMP + fa1coa in the cytosol_0. FACOAL140(ISO) (EC 6.2.1.3), encoded by kb|g.24499.CDS.438 or kb|g.24499.CDS.72 or kb|g.24499.CDS.687 or kb|g.24499.CDS.70 or kb|g.24499.CDS.4898 or kb|g.24499.CDS.4147 or kb|g.24499.CDS.4824 or kb|g.24499.CDS.182 or kb|g.24499.CDS.363 or kb|g.24499.CDS.759 or kb|g.24499.CDS.685 or kb|g.24499.CDS.1629 or kb|g.24499.CDS.368 or kb|g.24499.CDS.4557 or kb|g.24499.CDS.302 or kb|g.24499.CDS.867 or kb|g.24499.CDS.4752 or kb|g.24499.CDS.2520 or kb|g.24499.CDS.590 or kb|g.24499.CDS.767 or kb|g.24499.CDS.2037 or kb|g.24499.CDS.563.
- CMP-N-acetylneuraminate + GM2 <-> CMP + H+ + GD2 in the cytosol_0. rxn06750 (EC 2.4.99.8), encoded by kb|g.24499.CDS.1570.
- H+ + Benzylpenicilloic acid <-> H2O + Penicillin G in the cytosol_0. rxn11599 (EC 3.5.2.6), encoded by kb|g.24499.CDS.1799.
- Glycolate + Ubiquinone-8 <-> Glyoxalate + Ubiquinol-8 in the cytosol_0. Glycolate oxidase, encoded by (kb|g.24499.CDS.1903) and (kb|g.24499.CDS.1867).
- H2O + NAD + Glyoxalate <-> NADH + 2 H+ + Oxalate in the cytosol_0. aldehyde dehydrogenase (glyoxylate, NAD), encoded by kb|g.24499.CDS.4954.
- Isopentenyldiphosphate + pendp -> PPi + H+ + all-trans-Hexaprenyl diphosphate in the cytosol_0. PPTT (EC 2.5.1.-, 2.5.1.33), encoded by ((kb|g.24499.CDS.1570)) or ((kb|g.24499.CDS.909)).
- Isopentenyldiphosphate + all-trans-Hexaprenyl diphosphate -> PPi + H+ + all-trans-Heptaprenyl diphosphate in the cytosol_0. trans-hexaprenyltranstransferase (EC 2.5.1.-, 2.5.1.30), encoded by ((kb|g.24499.CDS.1570)) or ((kb|g.24499.CDS.909)).
- Isopentenyldiphosphate + all-trans-Heptaprenyl diphosphate -> PPi + H+ + Farnesylfarnesylgeraniol in the cytosol_0. rxn12008 (EC 2.5.1.-), encoded by ((kb|g.24499.CDS.1570)) or ((kb|g.24499.CDS.909)).
- Isopentenyldiphosphate + Farnesylfarnesylgeraniol -> PPi + H+ + Solanesyl diphosphate in the cytosol_0. E octaprenyl diphosphate isopentenyl diphosphate octaprenyltranstransferase (EC 2.5.1.-, 2.5.1.84, 2.5.1.85), encoded by kb|g.24499.CDS.909.
- NADH + H+ + 4-methyl-trans-pent-2-enoyl-ACP -> NAD + 4-methyl-pentanoyl-ACP in the cytosol_0. 4-methyl-trans-pent-2-enoyl-ACP:NAD+ oxidoreductase (A-specific) (EC 1.3.1.0), encoded by kb|g.24499.CDS.4975.
- H+ + 2-Oxo acid <-> CO2 + RCHO in the cytosol_0. 2 oxo acid carboxy lyase aldehyde forming (EC 4.1.1.1), encoded by kb|g.24499.CDS.5031.
- NADH + H+ + 12-methyl-trans-tridec-2-enoyl-ACP -> NAD + 12-methyl-tridecanoyl-ACP in the cytosol_0. 12-methyl-trans-tridec-2-enoyl-ACP:NAD+ oxidoreductase (A-specific) (EC 1.3.1.0), encoded by kb|g.24499.CDS.4975.
- Protein serine <-> [Protein]-D-serine in the cytosol_0. [Protein]-L-serine epimerase (EC 5.1.1.16), encoded by kb|g.24499.CDS.91.
- H2O + Glycerone-phosphate -> Phosphate + Glycerone in the cytosol_0. Glycerone phosphate phosphohydrolase (alkaline optimum) (EC 3.1.3.1, 3.1.3.2), encoded by kb|g.24499.CDS.718 or kb|g.24499.CDS.2249 or kb|g.24499.CDS.869 or kb|g.24499.CDS.870 or kb|g.24499.CDS.4119 or kb|g.24499.CDS.5279 or kb|g.24499.CDS.2154 or kb|g.24499.CDS.3193 or kb|g.24499.CDS.5225 or kb|g.24499.CDS.5275 or kb|g.24499.CDS.2486 or kb|g.24499.CDS.3745 or kb|g.24499.CDS.4696 or kb|g.24499.CDS.4267 or kb|g.24499.CDS.3497.
- 4a-Hydroxytetrahydrobiopterin <-> H2O + Dihydrobiopterin in the cytosol_0. 4a-hydroxytetrahydrobiopterin hydro-lyase (EC 4.2.1.96), encoded by kb|g.24499.CDS.1635 or kb|g.24499.CDS.5298.
- ATP + CoA + fa11 -> PPi + AMP + fa11coa in the cytosol_0. FACOAL170(ISO) (EC 6.2.1.3), encoded by kb|g.24499.CDS.438 or kb|g.24499.CDS.72 or kb|g.24499.CDS.4147 or kb|g.24499.CDS.4898 or kb|g.24499.CDS.687 or kb|g.24499.CDS.70 or kb|g.24499.CDS.4824 or kb|g.24499.CDS.182 or kb|g.24499.CDS.363 or kb|g.24499.CDS.759 or kb|g.24499.CDS.302 or kb|g.24499.CDS.867 or kb|g.24499.CDS.4752 or kb|g.24499.CDS.1629 or kb|g.24499.CDS.368 or kb|g.24499.CDS.685 or kb|g.24499.CDS.4557 or kb|g.24499.CDS.590 or kb|g.24499.CDS.2520 or kb|g.24499.CDS.2037 or kb|g.24499.CDS.767 or kb|g.24499.CDS.563.
- ATP + DPG <-> ADP + Phosphate + H+ + cDPG in the cytosol_0. cyclic 2,3-diphosphoglycerate synthase (EC 4.6.1.-), encoded by kb|g.24499.CDS.67.
- CMP-N-acetylneuraminate + alpha-N-Acetylneuraminyl-2,3-beta-D-galactosyl-R <-> CMP + H+ + alpha-N-Acetylneuraminyl-2,8-alpha-N-acetylneuraminyl-2,3-beta-D- galactosyl-R in the cytosol_0. CMP N acetylneuraminate alpha N acetylneuraminyl 2 3 beta D galactoside alpha 2 8 N acetylneuraminyltransferase (EC 2.4.99.8), encoded by kb|g.24499.CDS.1570.
- O2 + 2-Oxoglutarate + Peptide L-aspartate <-> CO2 + Succinate + Peptide 3-hydroxy-L-aspartate in the cytosol_0. Peptide L aspartate 2 oxoglutarate oxygen oxidoreductase 3 hydroxylating (EC 1.14.11.16), encoded by kb|g.24499.CDS.3696.
- Fumarate + Menaquinol 8 <-> Succinate + Menaquinone 8 in the cytosol_0. fumarate reductase (EC 1.3.99.1), encoded by ((kb|g.24499.CDS.1498)) or ((kb|g.24499.CDS.1498) and (kb|g.24499.CDS.1491)).
- Fumarate + 2-Demethylmenaquinol 8 <-> Succinate + 2-Demethylmenaquinone 8 in the cytosol_0. fumarate reductase (EC 1.3.99.1), encoded by ((kb|g.24499.CDS.1498)) or ((kb|g.24499.CDS.1498) and (kb|g.24499.CDS.1491)).
- NADH + H+ + 2-Demethylmenaquinone 8 -> NAD + 2-Demethylmenaquinol 8 in the cytosol_0. quinone reductase (EC 1.6.5.2, 1.6.5.3), encoded by kb|g.24499.CDS.2123 or kb|g.24499.CDS.933 or kb|g.24499.CDS.5245 or kb|g.24499.CDS.4322 or kb|g.24499.CDS.89.
- NADPH + H+ + 2-Demethylmenaquinone 8 -> NADP + 2-Demethylmenaquinol 8 in the cytosol_0. quinone reductase (EC 1.6.5.2, 1.6.99.6), encoded by (kb|g.24499.CDS.2783) and (kb|g.24499.CDS.4293 or kb|g.24499.CDS.546) and (kb|g.24499.CDS.757) and (kb|g.24499.CDS.4196) and (kb|g.24499.CDS.4722 or kb|g.24499.CDS.172).
- S-Adenosyl-L-methionine + 2-Demethylmenaquinone 8 -> S-Adenosyl-homocysteine + H+ + Menaquinone 8 in the cytosol_0. S-adenosylmethione:2-demethylmenaquinone methyltransferase, encoded by kb|g.24499.CDS.3139.
- S-Adenosyl-L-methionine + 2 H+ + Cobalt-precorrin 2 <-> S-Adenosyl-homocysteine + Cobalt-precorrin 3 in the cytosol_0. Cobalt precorrin 2 C20 methyltransferase (EC 2.1.1.151), encoded by kb|g.24499.CDS.2159.
- NADH + H+ + Menaquinone 8 -> NAD + Menaquinol 8 in the cytosol_0. NADH dehydrogenase (menaquinone-8 & 0 protons) (EC 1.6.5.3), encoded by kb|g.24499.CDS.89 or kb|g.24499.CDS.4322 or kb|g.24499.CDS.2123 or kb|g.24499.CDS.933 or kb|g.24499.CDS.5245.
- S-Dihydroorotate + Menaquinone 8 -> Orotate + Menaquinol 8 in the cytosol_0. dihydroorotic acid (menaquinone-8) (EC 1.3.3.1), encoded by kb|g.24499.CDS.4805.
- NADPH + H+ + Menaquinone 8 -> NADP + Menaquinol 8 in the cytosol_0. NADPH Quinone Reductase (Menaquinone-8) (EC 1.6.99.6), encoded by (kb|g.24499.CDS.4293 or kb|g.24499.CDS.546) and (kb|g.24499.CDS.757) and (kb|g.24499.CDS.4196) and (kb|g.24499.CDS.2783) and (kb|g.24499.CDS.172 or kb|g.24499.CDS.4722).
- L-Lactate + Menaquinone 8 -> Pyruvate + Menaquinol 8 in the cytosol_0. L-Lactate dehydrogenase (menaquinone) (EC 1.1.2.3), encoded by kb|g.24499.CDS.3179.
- Glycolate + Menaquinone 8 -> Glyoxalate + Menaquinol 8 in the cytosol_0. Glycolate oxidase, encoded by (kb|g.24499.CDS.1867) and (kb|g.24499.CDS.1903).
- Glycolate + 2-Demethylmenaquinone 8 -> Glyoxalate + 2-Demethylmenaquinol 8 in the cytosol_0. Glycolate oxidase, encoded by (kb|g.24499.CDS.1867) and (kb|g.24499.CDS.1903).
- Acetyl-CoA + Chloramphenicol <-> CoA + Chloramphenicol 3-acetate in the cytosol_0. Acetyl-CoA:chloramphenicol O3-acetyltransferase (EC 2.3.1.28), encoded by kb|g.24499.CDS.635.
- H2O + S-Methyl-3-phospho-1-thio-D-glycerate <-> Phosphate + H+ + S-Methyl-1-thio-D-glycerate in the cytosol_0. S-Methyl-3-phospho-1-thio-D-glycerate phosphohydrolase (EC 3.1.3.14), encoded by kb|g.24499.CDS.11.
- 3-Lysolecithin <-> 2-Lysolecithin in the cytosol_0. Lysolecithin 2,3-acylmutase (EC 5.4.1.1), encoded by kb|g.24499.CDS.1896 or kb|g.24499.CDS.3369 or kb|g.24499.CDS.2199 or kb|g.24499.CDS.4109 or kb|g.24499.CDS.3829.
- 24 UDP-N-acetylglucosamine + Stearoyllipoteichoic acid (n=24), linked, unsubstituted <-> 24 UDP + Stearoyllipoteichoic acid (n=24), linked, N-acetyl-D-glucosamine in the cytosol_0. stearoyl-lipoteichoic acid synthesis (n=24), linked, N-acetylglucosamine substituted (EC 2.7.8.-), encoded by kb|g.24499.CDS.4143 or kb|g.24499.CDS.1924.
- ATP + CoA + fa3 -> PPi + AMP + fa3coa in the cytosol_0. FACOAL150(ISO) (EC 6.2.1.3), encoded by kb|g.24499.CDS.4752 or kb|g.24499.CDS.302 or kb|g.24499.CDS.867 or kb|g.24499.CDS.4557 or kb|g.24499.CDS.1629 or kb|g.24499.CDS.685 or kb|g.24499.CDS.368 or kb|g.24499.CDS.590 or kb|g.24499.CDS.2520 or kb|g.24499.CDS.2037 or kb|g.24499.CDS.767 or kb|g.24499.CDS.563 or kb|g.24499.CDS.72 or kb|g.24499.CDS.438 or kb|g.24499.CDS.4898 or kb|g.24499.CDS.4147 or kb|g.24499.CDS.687 or kb|g.24499.CDS.70 or kb|g.24499.CDS.363 or kb|g.24499.CDS.4824 or kb|g.24499.CDS.182 or kb|g.24499.CDS.759.
- NAD + Dihydrolipoamide <-> NADH + H+ + Lipoamide in the cytosol_0. Dihydrolipoamide:NAD+ oxidoreductase (EC 1.8.1.4), encoded by ((kb|g.24499.CDS.537)) or ((kb|g.24499.CDS.537)).
- UDP-galactose + D-Galactosyl-1,4-beta-D-glucosyl-R <-> UDP + D-Galactosyl-1,3-beta-D-galactosyl-1,4-beta-D-glucosyl-R in the cytosol_0. UDPgalactose D galactosyl 1 4 beta D glucosyl R beta 1 3 galactosyltransferase (EC 2.4.1.179), encoded by kb|g.24499.CDS.1268 or kb|g.24499.CDS.1298.
- 24 UDP-N-acetylglucosamine + Isohexadecanoyllipoteichoic acid (n=24), linked, unsubstituted <-> 24 UDP + Isohexadecanoyllipoteichoic acid (n=24), linked, N-acetyl-D-glucosamine in the cytosol_0. isohexadecanoyl-lipoteichoic acid synthesis (n=24), linked, N-acetylglucosamine substituted (EC 2.7.8.-), encoded by kb|g.24499.CDS.1924 or kb|g.24499.CDS.4143.
- NADH + H+ + 8-methyl-trans-non-2-enoyl-ACP -> NAD + 8-methyl-nonanoyl-ACP in the cytosol_0. 8-methyl-trans-non-2-enoyl-ACP:NAD+ oxidoreductase (A-specific) (EC 1.3.1.0), encoded by kb|g.24499.CDS.4975.
- ATP + NH3 + Undecaprenyl-diphospho-N-acetylmuramoyl--N-acetylglucosamine-L-ala-D-glu-meso-2-6-diaminopimeloyl-D-ala-D-ala -> ADP + Phosphate + H+ + Undecaprenyl-diphospho-N-acetylmuramoyl-(N-acetylglucosamine)-L-alanyl-D-glutaminyl-meso-2,6-diaminopimeloyl-D-alanyl-D-alanine in the cytosol_0. Undecaprenyl-diphospho-N-acetylmuramoyl-(N-acetylglucosamine)- (EC 6.3.1.2), encoded by kb|g.24499.CDS.2558.
- AMP + Triphosphate <-> ADP + PPi in the cytosol_0. adenylate kinase (Inorganic triphosphate), encoded by kb|g.24499.CDS.1362.
- H2O + 5-Hydroxyisourate -> CO2 + H+ + Allantoin in the cytosol_0. rxn04133, encoded by unknown gene.
- 24 UDP-N-acetylglucosamine + Myristoyllipoteichoic acid (n=24), linked, unsubstituted <-> 24 UDP + Myristoyllipoteichoic acid (n=24), linked, N-acetyl-D-glucosamine in the cytosol_0. myristoyl-lipoteichoic acid synthesis (n=24), linked, N-acetylglucosamine substituted (EC 2.7.8.-), encoded by kb|g.24499.CDS.1924 or kb|g.24499.CDS.4143.
- NADH + H+ + trans-Octodec-2-enoyl-ACP -> NAD + Octodecanoyl-ACP in the cytosol_0. trans-Octodec-2-enoyl-ACP:NAD+ oxidoreductase (A-specific) (EC 1.3.1.0), encoded by kb|g.24499.CDS.4975.
- O2 + 2 Isobutyryl-CoA -> 2 H2O + 2 Methacrylyl-CoA in the cytosol_0. 2-Methylpropanoyl-CoA:oxygen 2,3-oxidoreductase (EC 1.3.99.2), encoded by kb|g.24499.CDS.1470 or kb|g.24499.CDS.3989 or kb|g.24499.CDS.4530 or kb|g.24499.CDS.4247.
- CMP-N-acetylneuraminate + GM1 <-> CMP + H+ + GD1b in the cytosol_0. rxn06759 (EC 2.4.99.8), encoded by kb|g.24499.CDS.1570.
- 24 UDP-N-acetylglucosamine + Isotetradecanoyllipoteichoic acid (n=24), linked, unsubstituted <-> 24 UDP + Isotetradecanoyllipoteichoic acid (n=24), linked, N-acetyl-D-glucosamine in the cytosol_0. isotetradecanoyl-lipoteichoic acid synthesis (n=24), linked, N-acetylglucosamine substituted (EC 2.7.8.-), encoded by kb|g.24499.CDS.4143 or kb|g.24499.CDS.1924.
- ATP + CoA + octadecenoate -> PPi + AMP + Octadecenoyl-CoA in the cytosol_0. fatty-acid--CoA ligase (octadecenoate), encoded by kb|g.24499.CDS.72 or kb|g.24499.CDS.438 or kb|g.24499.CDS.4147 or kb|g.24499.CDS.4898 or kb|g.24499.CDS.70 or kb|g.24499.CDS.687 or kb|g.24499.CDS.363 or kb|g.24499.CDS.182 or kb|g.24499.CDS.4824 or kb|g.24499.CDS.759 or kb|g.24499.CDS.4752 or kb|g.24499.CDS.867 or kb|g.24499.CDS.302 or kb|g.24499.CDS.4557 or kb|g.24499.CDS.685 or kb|g.24499.CDS.1629 or kb|g.24499.CDS.368 or kb|g.24499.CDS.590 or kb|g.24499.CDS.2520 or kb|g.24499.CDS.2037 or kb|g.24499.CDS.767 or kb|g.24499.CDS.563.
- 2-Dehydropantoate <-> Formaldehyde + 3-Methyl-2-oxobutanoate in the cytosol_0. 2 dehydropantoate formaldehyde lyase 3 methyl 2 oxobutanoate forming (EC 2.1.2.11, 4.1.2.12), encoded by kb|g.24499.CDS.4939.
- NAD + Formaldehyde + Mycothiol <-> NADH + H+ + S-Formylmycothiol in the cytosol_0. formaldehyde:NAD+ oxidoreductase (mycothiol-formylating) (EC 1.2.1.-, 1.2.1.66), encoded by kb|g.24499.CDS.2684.
- Maltose + Maltohexaose <-> D-Glucose + Maltoheptaose in the cytosol_0. Amylomaltase (maltohexaose) (EC 2.4.1.25), encoded by kb|g.24499.CDS.3812.
- D-Glucose <-> D-Fructose in the cytosol_0. D glucose aldose ketose isomerase (EC 5.3.1.5), encoded by kb|g.24499.CDS.2499.
- NAD + 4-(Phosphonooxy)-threonine <-> NADH + CO2 + 3-Amino-2-oxopropyl phosphate in the cytosol_0. 4-(phosphonooxy)threonine:NAD oxidoreductase (EC 1.1.1.262), encoded by kb|g.24499.CDS.4226.
- ATP + heptosyl-heptosyl-kdo2-lipidA -> 4 H+ + ADP + phospho-heptosyl-heptosyl-kdo2-lipidA in the cytosol_0. LPS heptose kinase I (LPS core synthesis), encoded by unknown gene.
- phospho-heptosyl-heptosyl-kdo2-lipidA + ADP-L-glycero-D-manno-heptose -> heptosyl-phospho-heptosyl-heptosyl-kdo2-lipidA + ADP in the cytosol_0. heptosyltransferase III (LPS core synthesis), encoded by unknown gene.
- heptosyl-phospho-heptosyl-heptosyl-kdo2-lipidA + ATP -> phospho-heptosyl-phospho-heptosyl-heptosyl-kdo2-lipidA + ADP + H+ in the cytosol_0. LPS heptose kinase II (LPS core synthesis), encoded by unknown gene.
- CMP-KDO + phospho-heptosyl-phospho-heptosyl-heptosyl-kdo2-lipidA -> kdo-phospho-heptosyl-phospho-heptosyl-heptosyl-kdo2-lipidA + H+ + CMP in the cytosol_0. 3-deoxy-D-manno-octulosonic acid transferase III (LPS core biosynthesis), encoded by unknown gene.
- 4 H+ + dTDP-rhamnose + kdo-phospho-heptosyl-phospho-heptosyl-heptosyl-kdo2-lipidA -> inner core oligosaccharide lipid A + dTDP in the cytosol_0. rhamnosyltransferase I (LPS core biosynthesis), encoded by unknown gene.
- inner core oligosaccharide lipid A + UDP-glucose -> glucosyl-inner core oligosaccharide lipid A + 4 H+ + UDP in the cytosol_0. glucosyltransferase I (LPS core synthesis), encoded by unknown gene.
- glucosyl-inner core oligosaccharide lipid A + UDP-glucose -> galactosyl-glucosyl-inner core oligosaccharide lipid A + UDP in the cytosol_0. galactosyltransferase I (LPS core synthesis), encoded by unknown gene.
- UDP-glucose + galactosyl-glucosyl-inner core oligosaccharide lipid A -> UDP + glucosyl-galactosyl-glucosyl-inner core oligosaccharide lipid A in the cytosol_0. glucosyltransferase II (LPS core synthesis), encoded by unknown gene.
- glucosyl-galactosyl-glucosyl-inner core oligosaccharide lipid A + UDP-glucose -> glucosyl-glucosyl-galactosyl-glucosyl-inner core oligosaccharide lipid A + UDP in the cytosol_0. glucosyltransferase III (LPS core synthesis), encoded by unknown gene.
- ADP-L-glycero-D-manno-heptose + glucosyl-glucosyl-galactosyl-glucosyl-inner core oligosaccharide lipid A -> ADP + core oligosaccharide lipid A in the cytosol_0. heptosyltransferase IV (LPS core synthesis), encoded by unknown gene.
- H2S2O3 + O-Acetyl-L-serine + trdrd -> Acetate + H+ + Sulfite + L-Cysteine + trdox in the cytosol_0. O3 acetyl L serine thiosulfate 2 amino 2 carboxyethyltransferase reducing L cysteine forming (EC 2.5.1.47, 2.5.1.49), encoded by kb|g.24499.CDS.709 or kb|g.24499.CDS.559 or kb|g.24499.CDS.2564.
- H2O + trdox + Peptide-L-methionine <-> trdrd + Peptide-L-methionine (R)-S-oxide in the cytosol_0. peptide-methionine:thioredoxin-disulfide S-oxidoreductase (EC 1.8.4.12), encoded by kb|g.24499.CDS.4775.
- APS + trdrd -> AMP + H+ + Sulfite + trdox in the cytosol_0. AMP sulfite thioredoxin disulfide oxidoreductaseadenosine 5 phosphosulfate forming (EC 1.8.4.10), encoded by kb|g.24499.CDS.1757.
- H2O2 + trdrd -> 2 H2O + trdox in the cytosol_0. hydrogen peroxide reductase (thioredoxin) (EC 1.11.1.-), encoded by kb|g.24499.CDS.4045 or kb|g.24499.CDS.5148 or kb|g.24499.CDS.2228 or kb|g.24499.CDS.3436.
- ATP + H2CO3 + Holo-[carboxylase] <-> ADP + Phosphate + H+ + Carboxybiotin-carboxyl-carrier protein in the cytosol_0. biotin-carboxyl-carrier-protein:carbon-dioxide ligase (ADP-forming) (EC 6.3.4.14), encoded by (kb|g.24499.CDS.1692) and (kb|g.24499.CDS.1539).
- Acetyl-CoA + Carboxybiotin-carboxyl-carrier protein -> Malonyl-CoA + Holo-[carboxylase] in the cytosol_0. Acetyl-CoA:carbon-dioxide ligase (ADP-forming) (EC 6.4.1.2), encoded by (kb|g.24499.CDS.3881) and (kb|g.24499.CDS.1014).
- ADPglucose + glycogen(n-1) <-> ADP + Glycogen in the cytosol_0. glycogen synthase (ADPGlc) (EC 2.4.1.21), encoded by kb|g.24499.CDS.956 or kb|g.24499.CDS.1558.
- Phosphate + Glycogen <-> Glucose-1-phosphate + glycogen(n-1) in the cytosol_0. 1 4 alpha glucan branching enzyme, encoded by kb|g.24499.CDS.2909 or kb|g.24499.CDS.3661 or kb|g.24499.CDS.3201.